One subsystem of WT_bin_22_pep (JianfengLiu1/Biohydrogen_GEMs_iMeta), a genome-scale metabolic model of an organism or community that the file does not name: 3 reactions and 2 genes.
The model file names no subsystems; reactions are grouped by the subsystem or pathway that their identifiers have in BiGG, VMH, KEGG or MetaCyc, so a group may be only a fragment of its pathway.

reaction | equation | compartment | EC | gene rule | PMID
Isocitrate lyase | Isocitrate => Glyoxylate + Succinate | cytosol | 4.1.3.1 | WT_bin_22_GM000637 | -
Malate synthase | Acetyl-CoA + Glyoxylate + H2O => CoA + H+ + L-Malate | cytosol | 2.3.3.9 | - | -
Phosphoenolpyruvate carboxykinase | ATP + Oxaloacetate => ADP + CO2 + Phosphoenolpyruvate | cytosol | 4.1.1.49 | WT_bin_22_GM000445 | -

Subsystem: Anaplerotic Reactions